Escherichia coli str. K-12 substr. MG1655 merged with RP_model_1_1 (brsynth/rptools): seed:TCA Cycle/AcetylCoA and Oxaloacetate to SuccinylCoA
Organism: Escherichia coli K-12
7 reactions and 10 genes.
The model file names no subsystems; reactions are grouped by the subsystem or pathway that their identifiers have in BiGG, VMH, KEGG or MetaCyc, so a group may be only a fragment of its pathway.

1. R29CE564, EC 1.1.1.299, 1.1.1.37
   H(+) + NADH + oxaloacetate <-> NAD(+) + (S)-malate  (cytoplasm)
   Genes: MDH_ECOLI

2. R65B6F499, EC 1.5.1.12
   1-pyrroline-5-carboxylate + 2 H2O + NAD(+) -> H(+) + NADH + L-glutamate  (cytoplasm)
   Genes: PUTA_ECOLI

3. RED78552D, EC 4.2.1.2
   H2O + fumarate <-> (S)-malate  (cytoplasm)
   Genes: FUMA_ECOLI or FUMB_ECOLI or FUMC_ECOLI

4. RA3DDFF9E, EC 6.2.1.5
   CoA + succinate + ATP <-> ADP + phosphate + succinyl-CoA  (cytoplasm)
   Genes: SUCC_ECOLI and SUCD_ECOLI

5. RFA5C4F15, EC 2.3.3.1, 2.3.3.16, 2.3.3.3
   H2O + acetyl-CoA + oxaloacetate -> H(+) + CoA + citrate  (cytoplasm)
   Genes: CISY_ECOLI

6. RCB2584A5, EC 4.2.1.3
   citrate <-> H2O + cis-aconitate  (cytoplasm)
   Genes: ACNA_ECOLI or ACNB_ECOLI

7. R79C39036, EC 4.2.1.3
   H2O + cis-aconitate <-> isocitrate  (cytoplasm)
   Genes: ACNA_ECOLI or ACNB_ECOLI

Genes: MDH_ECOLI, PUTA_ECOLI, ACNA_ECOLI, ACNB_ECOLI, SUCC_ECOLI, SUCD_ECOLI, FUMA_ECOLI, FUMB_ECOLI, FUMC_ECOLI, CISY_ECOLI